# Metabolic pathways - Shewanella polaris (part 6 of 8)
KEGG pathway spol01100
Organism: Shewanella polaris (Prokaryotes > Bacteria > other Gammaproteobacteria > Shewanella)
The steps and any description are KEGG's general ones. This genome's genes are matched to them by orthology.

[Further reactions]
- (S)-1-Pyrroline-5-carboxylate <=> L-Proline. L-Proline + NAD+ <=> (S)-1-Pyrroline-5-carboxylate + NADH + H+ (R01248, EC 1.5.1.2). Catalysed by pyrroline-5-carboxylate reductase: FH971_05500.
- D-glycero-alpha-D-manno-Heptose 1,7-bisphosphate <=> D-glycero-alpha-D-manno-Heptose 1-phosphate. D-glycero-alpha-D-manno-Heptose 1,7-bisphosphate + H2O <=> D-glycero-alpha-D-manno-Heptose 1-phosphate + Orthophosphate (R09771, EC 3.1.3.83). Catalysed by D-glycero-D-manno-heptose 1,7-bisphosphate phosphatase: gmhB.
- 3-(Methylthio)propanoyl-CoA <=> 3-(Methylthio)acryloyl-CoA. 3-(Methylthio)propanoyl-CoA + Acceptor <=> 3-(Methylthio)acryloyl-CoA + Reduced acceptor (R11130, EC 1.3.99.41). Catalysed by 3-(methylsulfanyl)propanoyl-CoA dehydrogenase: FH971_06075, FH971_09380, FH971_09715.
- Prephenate <=> 3-(4-Hydroxyphenyl)pyruvate. Prephenate + NAD+ <=> 3-(4-Hydroxyphenyl)pyruvate + CO2 + NADH + H+ (R01728, EC 1.3.1.12). Catalysed by chorismate mutase / prephenate dehydrogenase: tyrA.
- Prephenate <=> L-Arogenate. Oxaloacetate + L-Arogenate <=> L-Aspartate + Prephenate (R01731, EC 2.6.1.57). Catalysed by aromatic-amino-acid transaminase: FH971_09800.
- alpha-D-Glucose 6-phosphate <=> D-Glucose 1-phosphate. D-Glucose 1-phosphate <=> alpha-D-Glucose 6-phosphate (R00959, EC 5.4.2.2). Catalysed by phosphoglucomutase: FH971_10395.
- L-Arogenate <=> L-Phenylalanine. L-Arogenate <=> L-Phenylalanine + H2O + CO2 (R00691, EC 4.2.1.51). Catalysed by chorismate mutase / prephenate dehydratase: FH971_05220.
- L-Ornithine <=> Putrescine. L-Ornithine <=> Putrescine + CO2 (R00670, EC 4.1.1.17). Catalysed by ornithine decarboxylase: FH971_17645.
- Thiosulfate <=> Tetrathionate. 2 Thiosulfate + 2 Ferricytochrome c <=> Tetrathionate + 2 Ferrocytochrome c (R00029, EC 1.8.2.2). Catalysed by thiosulfate dehydrogenase: FH971_17860.
- Hexadecanoic acid <=> Palmitoyl-CoA. ATP + Hexadecanoic acid + CoA <=> AMP + Palmitoyl-CoA + Diphosphate (R01280, EC 6.2.1.3). Catalysed by long-chain-fatty-acid---CoA ligase: FH971_01635, FH971_04110, FH971_08220, fadD (FH971_08545), FH971_09655, FH971_20005.
- D-Ribose 5-phosphate <=> 5-Phospho-alpha-D-ribose 1-diphosphate. ATP + D-Ribose 5-phosphate <=> AMP + 5-Phospho-alpha-D-ribose 1-diphosphate (R01049, EC 2.7.6.1). Catalysed by ribose-phosphate pyrophosphokinase: FH971_03930.
- 2-Oxoadipate <=> Glutaryl-CoA. 2-Oxoadipate + CoA + NAD+ <=> Glutaryl-CoA + CO2 + NADH + H+ (R01933, EC 1.2.1.-). Catalysed by dihydrolipoyl dehydrogenase: lpdA; 2-oxoglutarate dehydrogenase E2 component (dihydrolipoamide succinyltransferase): odhB.
- Malonyl-[acyl-carrier protein] + Hexadecanoyl-[acp] <=> 3-Oxostearoyl-[acp]. Hexadecanoyl-[acp] + Malonyl-[acyl-carrier protein] <=> 3-Oxostearoyl-[acp] + Acyl-carrier protein + CO2 (R07762, EC 2.3.1.179, 2.3.1.41). Catalysed by 3-oxoacyl-[acyl-carrier-protein] synthase I: FH971_01530, fabB; 3-oxoacyl-[acyl-carrier-protein] synthase II: FH971_01515, fabF.
- 3-Oxostearoyl-[acp] <=> (3R)-3-Hydroxyoctadecanoyl-[acyl-carrier protein]. 3-Oxostearoyl-[acp] + NADPH + H+ <=> (3R)-3-Hydroxyoctadecanoyl-[acyl-carrier protein] + NADP+ (R07763, EC 1.1.1.100). Catalysed by 3-oxoacyl-[acyl-carrier protein] reductase: fabG, FH971_12950.
- (3R)-3-Hydroxyoctadecanoyl-[acyl-carrier protein] <=> (2E)-Octadecenoyl-[acp]. (3R)-3-Hydroxyoctadecanoyl-[acyl-carrier protein] <=> (2E)-Octadecenoyl-[acp] + H2O (R07764, EC 2.3.1.-, 4.2.1.-). Catalysed by 3-hydroxyacyl-[acyl-carrier-protein] dehydratase: fabZ.
- Retinol <=> Retinal. Retinol + NAD+ <=> Retinal + NADH + H+ (R02124, EC 1.1.1.1). Catalysed by S-(hydroxymethyl)glutathione dehydrogenase / alcohol dehydrogenase: FH971_20315.
- CoA <=> Acyl-carrier protein. CoA + Apo-[acyl-carrier protein] <=> Adenosine 3',5'-bisphosphate + Acyl-carrier protein (R01625, EC 2.7.8.7, 2.7.8.-). Catalysed by holo-[acyl-carrier protein] synthase: FH971_05155; 4'-phosphopantetheinyl transferase: FH971_13440.
- Acyl-carrier protein <=> Pantetheine 4'-phosphate. Acyl-carrier protein + H2O <=> Pantetheine 4'-phosphate + Apo-[acyl-carrier protein] (R01623, EC 3.1.4.14). Catalysed by acyl carrier protein phosphodiesterase: FH971_06330.
- Pantetheine 4'-phosphate <=> Dephospho-CoA. Dephospho-CoA + H2O <=> Pantetheine 4'-phosphate + AMP (R03036, EC 3.6.1.9). Catalysed by nucleoside triphosphate diphosphatase: mazG (FH971_14830).
- Acetoacetyl-CoA <=> Acetoacetate. Succinyl-CoA + Acetoacetate <=> Succinate + Acetoacetyl-CoA (R00410, EC 2.8.3.5). Catalysed by 3-oxoacid CoA-transferase subunit A: FH971_06100; 3-oxoacid CoA-transferase subunit B: FH971_06095.
- (S)-3-Hydroxybutanoyl-CoA <=> (R)-3-Hydroxybutanoyl-CoA (R03276, EC 5.1.2.3). Catalysed by 3-hydroxyacyl-CoA dehydrogenase / enoyl-CoA hydratase / 3-hydroxybutyryl-CoA epimerase: fadJ; 3-hydroxyacyl-CoA dehydrogenase / enoyl-CoA hydratase / 3-hydroxybutyryl-CoA epimerase / enoyl-CoA isomerase: fadB.
- Crotonoyl-CoA <=> Butanoyl-CoA. Butanoyl-CoA + NAD+ <=> Crotonoyl-CoA + NADH + H+ (R01171, EC 1.3.1.44). Catalysed by enoyl-[acyl-carrier protein] reductase / trans-2-enoyl-CoA reductase (NAD+): FH971_06930.
- 3-Oxopropanoate <=> beta-Alanine. L-Alanine + 3-Oxopropanoate <=> Pyruvate + beta-Alanine (R00907, EC 2.6.1.18). Catalysed by beta-alanine--pyruvate transaminase: FH971_04675.
- 3-Oxopropanoate <=> beta-Alanine. beta-Alanine + 2-Oxoglutarate <=> 3-Oxopropanoate + L-Glutamate (R00908, EC 2.6.1.19). Catalysed by 4-aminobutyrate aminotransferase / (S)-3-amino-2-methylpropionate transaminase / 5-aminovalerate transaminase: gabT.
- Propanoyl-CoA <=> Propanoyl phosphate. Propanoyl-CoA + Orthophosphate <=> Propanoyl phosphate + CoA (R00921, EC 2.3.1.8). Catalysed by phosphate acetyltransferase: FH971_07385.
- Propanoyl-CoA <=> 2-Methylacetoacetyl-CoA. Propanoyl-CoA + Acetyl-CoA <=> CoA + 2-Methylacetoacetyl-CoA (R00927, EC 2.3.1.16). Catalysed by acetyl-CoA acyltransferase: fadA, fadI.
- Propanoyl-CoA <=> Enzyme N6-(S-propyldihydrolipoyl)lysine. Propanoyl-CoA + Enzyme N6-(dihydrolipoyl)lysine <=> CoA + Enzyme N6-(S-propyldihydrolipoyl)lysine (R10998, EC 2.3.1.168). Catalysed by 2-oxoisovalerate dehydrogenase E2 component (dihydrolipoyl transacylase): FH971_10295.
- 2,5-Dichloro-4-oxohex-2-enedioate <=> 2,5-Dichloro-carboxymethylenebut-2-en-4-olide. 2,5-Dichloro-carboxymethylenebut-2-en-4-olide + H2O <=> 2,5-Dichloro-4-oxohex-2-enedioate (R06835, EC 3.1.1.45). Catalysed by carboxymethylenebutenolidase: FH971_02490, FH971_09595.
- Succinate <=> Fumarate. Succinate + 2 Ferricytochrome c <=> Fumarate + 2 Ferrocytochrome c (R13137, EC 1.3.2.4). Catalysed by fumarate reductase (cytochrome): FH971_18500.
- L-Glutamate <=> L-Glutamine. L-Glutamine + H2O <=> L-Glutamate + Ammonia (R00256, EC 3.5.1.2, 6.3.5.5). Catalysed by glutaminase: glsB (FH971_05455); carbamoyl-phosphate synthase large subunit: carB; carbamoyl-phosphate synthase small subunit: carA.
- L-Glutamate <=> D-Glutamate (R00260, EC 5.1.1.3). Catalysed by glutamate racemase: FH971_19040.
- 2-Oxoglutarate <=> L-Glutamate. 2 L-Glutamate + NADP+ <=> L-Glutamine + 2-Oxoglutarate + NADPH + H+ (R00114, EC 1.4.1.13). Catalysed by glutamate synthase (NADPH) large chain: gltB; glutamate synthase (NADPH) small chain: FH971_05020.
- L-Glutamate <=> (S)-1-Pyrroline-5-carboxylate. (S)-1-Pyrroline-5-carboxylate + NAD+ + 2 H2O <=> L-Glutamate + NADH + H+ (R00707, EC 1.2.1.88). Catalysed by RHH-type transcriptional regulator, proline utilization regulon repressor / proline dehydrogenase / delta 1-pyrroline-5-carboxylate dehydrogenase: putA.
- 2-Oxoglutarate <=> L-Glutamate. L-Glutamate + NAD+ + H2O <=> 2-Oxoglutarate + Ammonia + NADH + H+ (R00243, EC 1.4.1.2). Catalysed by glutamate dehydrogenase: FH971_11140.
- (4R)-4-Hydroxy-2-oxoglutarate <=> L-erythro-4-Hydroxyglutamate. L-erythro-4-Hydroxyglutamate + 2-Oxoglutarate <=> (4R)-4-Hydroxy-2-oxoglutarate + L-Glutamate (R05052, EC 2.6.1.1). Catalysed by aspartate aminotransferase: FH971_09325.
- L-erythro-4-Hydroxyglutamate <=> L-1-Pyrroline-3-hydroxy-5-carboxylate. L-1-Pyrroline-3-hydroxy-5-carboxylate + NAD+ + 2 H2O <=> L-erythro-4-Hydroxyglutamate + NADH + H+ (R04444, EC 1.2.1.88). Catalysed by RHH-type transcriptional regulator, proline utilization regulon repressor / proline dehydrogenase / delta 1-pyrroline-5-carboxylate dehydrogenase: putA.
- L-erythro-4-Hydroxyglutamate <=> L-1-Pyrroline-3-hydroxy-5-carboxylate. L-1-Pyrroline-3-hydroxy-5-carboxylate + NADP+ + 2 H2O <=> L-erythro-4-Hydroxyglutamate + NADPH + H+ (R04445, EC 1.2.1.88). Catalysed by RHH-type transcriptional regulator, proline utilization regulon repressor / proline dehydrogenase / delta 1-pyrroline-5-carboxylate dehydrogenase: putA.
- L-erythro-4-Hydroxyglutamate <=> L-4-Hydroxyglutamate semialdehyde. L-erythro-4-Hydroxyglutamate + NADH + H+ <=> L-4-Hydroxyglutamate semialdehyde + NAD+ + H2O (R05051, EC 1.2.1.88). Catalysed by RHH-type transcriptional regulator, proline utilization regulon repressor / proline dehydrogenase / delta 1-pyrroline-5-carboxylate dehydrogenase: putA.
- L-Serine + Glyoxylate <=> Glycine + Hydroxypyruvate. L-Serine + Pyruvate <=> Hydroxypyruvate + L-Alanine (R00585, EC 2.6.1.51). Catalysed by alanine-glyoxylate transaminase / serine-glyoxylate transaminase / serine-pyruvate transaminase: FH971_02005.
- Glycine <=> L-2-Amino-3-oxobutanoic acid. Acetyl-CoA + Glycine <=> CoA + L-2-Amino-3-oxobutanoic acid (R00371, EC 2.3.1.29). Catalysed by glycine C-acetyltransferase: FH971_19865.
- Glycine <=> L-Threonine. L-Threonine <=> Glycine + Acetaldehyde (R00751, EC 4.1.2.48). Catalysed by threonine aldolase: ltaE (FH971_05830).
- L-Threonine <=> L-2-Amino-3-oxobutanoic acid. L-Threonine + NAD+ <=> L-2-Amino-3-oxobutanoic acid + NADH + H+ (R01465, EC 1.1.1.103). Catalysed by threonine 3-dehydrogenase: FH971_19870.
- Ammonia <=> Hydroxylamine. Ammonia + NAD+ + H2O <=> Hydroxylamine + NADH + H+ (R00143, EC 1.7.99.1). Catalysed by hydroxylamine reductase: hcp (FH971_18150).
- Acetate <=> Acetyl adenylate. ATP + Acetate <=> Diphosphate + Acetyl adenylate (R00316, EC 6.2.1.1). Catalysed by acetyl-CoA synthetase: acs.
- Acetyl adenylate <=> Acetyl-CoA. Acetyl adenylate + CoA <=> AMP + Acetyl-CoA (R00236, EC 6.2.1.1). Catalysed by acetyl-CoA synthetase: acs.
- Pyruvate <=> Acetyl-CoA. Pyruvate + CoA + NAD+ <=> Acetyl-CoA + CO2 + NADH + H+ (R00209, EC 1.2.1.104). Catalysed by pyruvate dehydrogenase E1 component: aceE (FH971_18945); dihydrolipoyl dehydrogenase: lpdA; pyruvate dehydrogenase E2 component (dihydrolipoyllysine-residue acetyltransferase): aceF (FH971_18940).
- Pyruvate <=> Acetyl-CoA. Acetyl-CoA + Formate <=> CoA + Pyruvate (R00212, EC 2.3.1.54). Catalysed by formate C-acetyltransferase: pflB (FH971_07405).
- Pyruvate <=> (R)-Lactate. (R)-Lactate + Acceptor <=> Pyruvate + Reduced acceptor (R00297, EC 1.1.99.6). Catalysed by D-lactate dehydrogenase: FH971_05865.
- Pyruvate <=> (R)-Lactate. (R)-Lactate + NAD+ <=> Pyruvate + NADH + H+ (R00704, EC 1.1.1.28). Catalysed by D-lactate dehydrogenase: FH971_02485.
- Pyruvate <=> L-Cysteine. L-Cysteine + H2O <=> Hydrogen sulfide + Pyruvate + Ammonia (R00782, EC 4.4.1.13). Catalysed by cysteine-S-conjugate beta-lyase: FH971_08255.
- L-Cystine <=> Thiocysteine. L-Cystine + H2O <=> Pyruvate + Ammonia + Thiocysteine (R02408, EC 4.4.1.13). Catalysed by cysteine-S-conjugate beta-lyase: FH971_08255.
- L-Cysteate <=> 3-Sulfopyruvate. L-Cysteate + 2-Oxoglutarate <=> 3-Sulfopyruvate + L-Glutamate (R02433, EC 2.6.1.1). Catalysed by aspartate aminotransferase: FH971_09325.
- D-Alanine <=> D-Alanyl-D-alanine. ATP + 2 D-Alanine <=> ADP + Orthophosphate + D-Alanyl-D-alanine (R01150, EC 6.3.2.4). Catalysed by D-alanine-D-alanine ligase: FH971_07085.
- Pyruvate <=> Mercaptopyruvate. Mercaptopyruvate + Thioredoxin <=> Hydrogen sulfide + Pyruvate + Thioredoxin disulfide (R03105, EC 2.8.1.2). Catalysed by thiosulfate/3-mercaptopyruvate sulfurtransferase: FH971_04690.
- 3-Sulfinylpyruvate <=> 3-Sulfino-L-alanine. 3-Sulfino-L-alanine + 2-Oxoglutarate <=> 3-Sulfinylpyruvate + L-Glutamate (R02619, EC 2.6.1.1). Catalysed by aspartate aminotransferase: FH971_09325.
- L-Cysteine + [Enzyme]-cysteine <=> [Enzyme]-S-sulfanylcysteine. [Enzyme]-cysteine + L-Cysteine <=> [Enzyme]-S-sulfanylcysteine + L-Alanine (R07460, EC 2.8.1.7). Catalysed by cysteine desulfurase: FH971_07690.
- Mercaptopyruvate <=> L-Cysteine. L-Cysteine + 2-Oxoglutarate <=> Mercaptopyruvate + Glutamate (R00896, EC 2.6.1.1). Catalysed by aspartate aminotransferase: FH971_09325.
- Methylglyoxal <=> Hydroxyacetone. Methylglyoxal + NADPH + H+ <=> Hydroxyacetone + NADP+ (R02528, EC 1.1.1.-). Catalysed by NADP-dependent alcohol dehydrogenase: FH971_00380, FH971_05750.
- Phosphoenolpyruvate <=> Pyruvate. Nucleoside triphosphate + Pyruvate <=> NDP + Phosphoenolpyruvate (R02320, EC 2.7.1.40). Catalysed by pyruvate kinase: pyk.
- Oxaloacetate <=> L-Aspartate. L-Aspartate + H2O + Oxygen <=> Oxaloacetate + Ammonia + Hydrogen peroxide (R00357, EC 1.4.3.16). Catalysed by L-aspartate oxidase: nadB.
- Oxaloacetate <=> Pyruvate. Oxaloacetate + 2 Sodium cation <=> Pyruvate + CO2 + 2 Sodium cation (R12212, EC 7.2.4.2). Catalysed by oxaloacetate decarboxylase (Na+ extruding) subunit alpha: oadA (FH971_14720); oxaloacetate decarboxylase (Na+ extruding) subunit gamma: FH971_14725; carboxybiotin decarboxylase: FH971_14715.
- Glyoxylate <=> Glycolate. Glycolate + NAD+ <=> Glyoxylate + NADH + H+ (R00717, EC 1.1.1.29). Catalysed by glycerate dehydrogenase: FH971_04235.
- 2-Oxoglutarate <=> Succinyl-CoA. 2-Oxoglutarate + CoA + NAD+ <=> Succinyl-CoA + CO2 + NADH + H+ (R08549, EC 1.2.1.105). Catalysed by 2-oxoglutarate dehydrogenase E1 component: sucA; dihydrolipoyl dehydrogenase: lpdA; 2-oxoglutarate dehydrogenase E2 component (dihydrolipoamide succinyltransferase): odhB.
- D-Glutamate <=> D-Glutamine. D-Glutamine + H2O <=> D-Glutamate + Ammonia (R01579, EC 3.5.1.2). Catalysed by glutaminase: glsB.
- 2-Methylpropanoyl-CoA <=> 2-Methylprop-2-enoyl-CoA. 2-Methylpropanoyl-CoA + Acceptor <=> 2-Methylprop-2-enoyl-CoA + Reduced acceptor (R02661, EC 1.3.8.7). Catalysed by acyl-CoA dehydrogenase: FH971_09620.
- 2-Methylprop-2-enoyl-CoA <=> (S)-3-Hydroxyisobutyryl-CoA. 2-Methylprop-2-enoyl-CoA + H2O <=> (S)-3-Hydroxyisobutyryl-CoA (R04224, EC 4.2.1.17). Catalysed by 3-hydroxyacyl-CoA dehydrogenase / enoyl-CoA hydratase / 3-hydroxybutyryl-CoA epimerase: fadJ; 3-hydroxyacyl-CoA dehydrogenase / enoyl-CoA hydratase / 3-hydroxybutyryl-CoA epimerase / enoyl-CoA isomerase: fadB.
- (S)-3-Hydroxyisobutyrate <=> (S)-Methylmalonate semialdehyde. (S)-3-Hydroxyisobutyrate + NAD+ <=> (S)-Methylmalonate semialdehyde + NADH + H+ (R05066, EC 1.1.1.31). Catalysed by 3-hydroxyisobutyrate dehydrogenase: mmsB (FH971_12955).
- (S)-Methylmalonate semialdehyde <=> Propanoyl-CoA. (S)-Methylmalonate semialdehyde + CoA + NAD+ <=> Propanoyl-CoA + CO2 + NADH + H+ (R00935, EC 1.2.1.27). Catalysed by malonate-semialdehyde dehydrogenase (acetylating) / methylmalonate-semialdehyde dehydrogenase: FH971_04670, FH971_12975.
- (S)-Methylmalonate semialdehyde <=> L-3-Aminoisobutanoate. L-Alanine + (S)-Methylmalonate semialdehyde <=> Pyruvate + L-3-Aminoisobutanoate (R04187, EC 2.6.1.18). Catalysed by beta-alanine--pyruvate transaminase: FH971_04675.
- (S)-Methylmalonate semialdehyde <=> L-3-Aminoisobutanoate. L-3-Aminoisobutanoate + 2-Oxoglutarate <=> (S)-Methylmalonate semialdehyde + L-Glutamate (R04188, EC 2.6.1.22). Catalysed by 4-aminobutyrate aminotransferase / (S)-3-amino-2-methylpropionate transaminase / 5-aminovalerate transaminase: gabT.
- 2-Methylpropanoyl-CoA <=> [Dihydrolipoyllysine-residue (2-methylpropanoyl)transferase] S-(2-methylpropanoyl)dihydrolipoyllysine. 2-Methylpropanoyl-CoA + Enzyme N6-(dihydrolipoyl)lysine <=> CoA + [Dihydrolipoyllysine-residue (2-methylpropanoyl)transferase] S-(2-methylpropanoyl)dihydrolipoyllysine (R02662, EC 2.3.1.168). Catalysed by 2-oxoisovalerate dehydrogenase E2 component (dihydrolipoyl transacylase): FH971_10295.
- (9Z,12Z,15Z)-Octadecatrienoic acid <=> Phosphatidylcholine. Phosphatidylcholine + H2O <=> 1-Acyl-sn-glycero-3-phosphocholine + (9Z,12Z,15Z)-Octadecatrienoic acid (R07859, EC 3.1.1.4). Catalysed by phospholipase A1/A2: FH971_03390.
- (9Z,12Z,15Z)-Octadecatrienoic acid <=> Phosphatidylcholine. Phosphatidylcholine + H2O <=> 2-Acyl-sn-glycero-3-phosphocholine + (9Z,12Z,15Z)-Octadecatrienoic acid (R07860, EC 3.1.1.32). Catalysed by phospholipase A1/A2: FH971_03390.
- Phenylpyruvate <=> 2-Hydroxyphenylacetate. Phenylpyruvate + Oxygen <=> 2-Hydroxyphenylacetate + CO2 (R01372, EC 1.13.11.27). Catalysed by 4-hydroxyphenylpyruvate dioxygenase: hppD.
- 2-Phenylacetamide <=> Phenylacetic acid. 2-Phenylacetamide + H2O <=> Phenylacetic acid + Ammonia (R02540, EC 3.5.1.4). Catalysed by amidase: FH971_08215.
- L-Phenylalanine <=> 2-Phenylacetamide. L-Phenylalanine + Oxygen <=> 2-Phenylacetamide + CO2 (R00698, EC 1.11.1.21). Catalysed by catalase-peroxidase: katG (FH971_10390).
- L-Phenylalanine <=> L-Tyrosine. Tetrahydrobiopterin + L-Phenylalanine + Oxygen <=> Dihydrobiopterin + L-Tyrosine + H2O (R01795, EC 1.14.16.1). Catalysed by phenylalanine-4-hydroxylase: FH971_13030.
- (S)-4-Hydroxymandelate <=> 4-Hydroxyphenylglyoxylate. (S)-4-Hydroxymandelate + Oxygen <=> 4-Hydroxyphenylglyoxylate + Hydrogen peroxide (R06633, EC 1.1.3.46). Catalysed by 4-hydroxymandelate oxidase: FH971_10065.
- Mandelonitrile <=> Prunasin. Prunasin + H2O <=> Mandelonitrile + D-Glucose (R02558, EC 3.2.1.21). Catalysed by beta-glucosidase: FH971_13075, FH971_13130; beta-glucosidase: FH971_13085.
- Prunasin <=> Amygdalin. Prunasin + D-Glucose <=> Amygdalin + H2O (R02985, EC 3.2.1.21). Catalysed by beta-glucosidase: FH971_13075, FH971_13130; beta-glucosidase: FH971_13085.
- Quercetin <=> Isoquercitrin. Isoquercitrin + H2O <=> Quercetin + beta-D-Glucose (R13065, EC 3.2.1.21). Catalysed by beta-glucosidase: FH971_13075, FH971_13130; beta-glucosidase: FH971_13085.
- 4-Coumaryl alcohol <=> p-Hydroxyphenyl lignin (R04007, EC 1.11.1.21). Catalysed by catalase-peroxidase: katG.
- Coniferyl alcohol <=> Guaiacyl lignin (R02596, EC 1.11.1.21). Catalysed by catalase-peroxidase: katG.
- Sinapyl alcohol <=> Syringyl lignin (R03919, EC 1.11.1.21). Catalysed by catalase-peroxidase: katG.
- Itaconate <=> Itaconyl-CoA. ATP + Itaconate + CoA <=> ADP + Orthophosphate + Itaconyl-CoA (R02404, EC 6.2.1.5). Catalysed by succinyl-CoA synthetase alpha subunit: sucD; succinyl-CoA synthetase beta subunit: sucC.
- GTP <=> GMP. GTP + H2O <=> GMP + Diphosphate (R00426, EC 3.6.1.9). Catalysed by nucleoside triphosphate diphosphatase: mazG.
- GTP <=> Guanosine 3'-diphosphate 5'-triphosphate. ATP + GTP <=> AMP + Guanosine 3'-diphosphate 5'-triphosphate (R00429, EC 2.7.6.5). Catalysed by GTP pyrophosphokinase: relA (FH971_14835); GTP diphosphokinase / guanosine-3',5'-bis(diphosphate) 3'-diphosphatase: spoT (FH971_01645).
- Guanosine 3'-diphosphate 5'-triphosphate <=> Guanosine 3',5'-bis(diphosphate). Guanosine 3'-diphosphate 5'-triphosphate + H2O <=> Guanosine 3',5'-bis(diphosphate) + Orthophosphate (R03409, EC 3.6.1.11, 3.6.1.40). Catalysed by exopolyphosphatase / guanosine-5'-triphosphate,3'-diphosphate pyrophosphatase: FH971_02220, FH971_11920.
- Guanosine 3',5'-bis(diphosphate) <=> GDP. Guanosine 3',5'-bis(diphosphate) + H2O <=> GDP + Diphosphate (R00336, EC 3.1.7.2). Catalysed by GTP diphosphokinase / guanosine-3',5'-bis(diphosphate) 3'-diphosphatase: spoT.
- GDP <=> GTP. GTP + Pyruvate <=> GDP + Phosphoenolpyruvate (R00430, EC 2.7.1.40). Catalysed by pyruvate kinase: pyk.
- GTP <=> 3',5'-Cyclic GMP. GTP <=> 3',5'-Cyclic GMP + Diphosphate (R00434, EC 4.6.1.1). Catalysed by adenylate cyclase: FH971_05045; adenylate cyclase, class 1: FH971_02120.
- GMP <=> Guanosine. ATP + Guanosine <=> ADP + GMP (R01228, EC 2.7.1.73). Catalysed by inosine kinase: FH971_07835.
- Guanine <=> GMP. GMP + Diphosphate <=> Guanine + 5-Phospho-alpha-D-ribose 1-diphosphate (R01229, EC 2.4.2.8). Catalysed by hypoxanthine phosphoribosyltransferase: hpt (FH971_03020).
- Xanthine <=> Xanthosine 5'-phosphate. Xanthosine 5'-phosphate + Diphosphate <=> Xanthine + 5-Phospho-alpha-D-ribose 1-diphosphate (R02142, EC 2.4.2.8). Catalysed by hypoxanthine phosphoribosyltransferase: hpt.
- Xanthosine 5'-phosphate <=> Xanthosine. Xanthosine 5'-phosphate + H2O <=> Xanthosine + Orthophosphate (R02719, EC 3.1.3.5). Catalysed by 5'-nucleotidase: FH971_14485; 5'-nucleotidase: FH971_08155; 5'/3'-nucleotidase: surE; 5'-nucleotidase / UDP-sugar diphosphatase: FH971_11540.
- Xanthosine <=> Xanthine. Xanthosine + Orthophosphate <=> Xanthine + alpha-D-Ribose 1-phosphate (R02297, EC 2.4.2.1). Catalysed by purine-nucleoside phosphorylase: deoD; purine/pyrimidine-nucleoside phosphorylase: FH971_01455.
- dGTP <=> dGMP. dGTP + H2O <=> dGMP + Diphosphate (R01855, EC 3.6.1.-). Catalysed by XTP/dITP diphosphohydrolase: rdgB (FH971_05480).
- dGTP <=> Deoxyguanosine. dGTP + H2O <=> Deoxyguanosine + Triphosphate (R01856, EC 3.1.5.1). Catalysed by dGTPase: FH971_10445.
- Deoxyguanosine <=> dGMP. dGMP + H2O <=> Deoxyguanosine + Orthophosphate (R01968, EC 3.1.3.5, 3.1.3.89). Catalysed by 5'-nucleotidase: FH971_14485; 5'-nucleotidase: FH971_08155; 5'/3'-nucleotidase: surE; 5'-deoxynucleotidase: FH971_10440; 5'-nucleotidase / UDP-sugar diphosphatase: FH971_11540.
- Deoxyguanosine <=> Guanine. Deoxyguanosine + Orthophosphate <=> Guanine + 2-Deoxy-D-ribose 1-phosphate (R01969, EC 2.4.2.1). Catalysed by purine-nucleoside phosphorylase: deoD.
- GTP <=> dGTP. GTP + Formate <=> dGTP + CO2 + H2O (R11633, EC 1.1.98.6). Catalysed by ribonucleoside-triphosphate reductase (formate): nrdD (FH971_07600).
- Dihydrofolate <=> Folate. Dihydrofolate + NAD+ <=> Folate + NADH + H+ (R02235, EC 1.5.1.3). Catalysed by dihydrofolate reductase: folA.
- Folate <=> Tetrahydrofolate. Tetrahydrofolate + 2 NAD+ <=> Folate + 2 NADH + 2 H+ (R00937, EC 1.5.1.3). Catalysed by dihydrofolate reductase: folA.
- Tetrahydrofolate <=> 10-Formyltetrahydrofolate. 10-Formyltetrahydrofolate + H2O <=> Formate + Tetrahydrofolate (R00944, EC 3.5.1.10). Catalysed by formyltetrahydrofolate deformylase: purU (FH971_13340).
- Folinic acid <=> 5,10-Methenyltetrahydrofolate. ATP + Folinic acid + H+ <=> ADP + Orthophosphate + 5,10-Methenyltetrahydrofolate (R02301, EC 6.3.3.2). Catalysed by 5-formyltetrahydrofolate cyclo-ligase: FH971_03510.
- Tetrahydrofolate <=> 10-Formyltetrahydrofolate. L-Methionyl-tRNA + 10-Formyltetrahydrofolate <=> Tetrahydrofolate + N-Formylmethionyl-tRNA (R03940, EC 2.1.2.9). Catalysed by methionyl-tRNA formyltransferase: FH971_00115.
- Tetrahydrofolate <=> 5,10-Methenyltetrahydrofolate. 5'-Phosphoribosylglycinamide + 5,10-Methenyltetrahydrofolate + H2O <=> 5'-Phosphoribosyl-N-formylglycinamide + Tetrahydrofolate (R04326, EC 2.1.2.2). Catalysed by phosphoribosylglycinamide formyltransferase 1: purN.
- Folate <=> Tetrahydrofolate. Tetrahydrofolate + 2 NADP+ <=> Folate + 2 NADPH + 2 H+ (R00940, EC 1.5.1.3). Catalysed by dihydrofolate reductase: folA.
- Dihydrofolate <=> Folate. Dihydrofolate + NADP+ <=> Folate + NADPH + H+ (R02236, EC 1.5.1.3). Catalysed by dihydrofolate reductase: folA.
- L-Methionine <=> Methanethiol. O-Acetyl-L-homoserine + Methanethiol <=> L-Methionine + Acetate (R00651, EC 2.5.1.49). Catalysed by O-acetylhomoserine (thiol)-lyase: FH971_03505.
- Hydrogen sulfide <=> Thiosulfate. Thiosulfate + Menaquinol <=> Sulfite + Hydrogen sulfide + Menaquinone (R10149, EC 1.8.5.5). Catalysed by thiosulfate reductase / polysulfide reductase chain A: phsA (FH971_10120).
- Thiosulfate <=> Sulfite. Thiosulfate + Cyanide ion <=> Sulfite + Thiocyanate (R01931, EC 2.8.1.1). Catalysed by thiosulfate/3-mercaptopyruvate sulfurtransferase: FH971_04690; thiosulfate sulfurtransferase: glpE (FH971_19875); thiosulfate sulfurtransferase: FH971_06405.
- P1,P4-Bis(5'-adenosyl)tetraphosphate <=> ADP. P1,P4-Bis(5'-adenosyl)tetraphosphate + H2O <=> 2 ADP (R00125, EC 3.6.1.41). Catalysed by bis(5'-nucleosyl)-tetraphosphatase (symmetrical): FH971_04190.
- AMP <=> Adenine. AMP + H2O <=> Adenine + D-Ribose 5-phosphate (R00182, EC 3.2.2.4). Catalysed by pyrimidine/purine-5'-nucleotide nucleosidase: FH971_05960.
- Adenosine <=> Adenine. Adenosine + Orthophosphate <=> Adenine + alpha-D-Ribose 1-phosphate (R01561, EC 2.4.2.1). Catalysed by purine-nucleoside phosphorylase: deoD; purine-nucleoside/S-methyl-5'-thioadenosine phosphorylase / adenosine deaminase: pgeF; purine/pyrimidine-nucleoside phosphorylase: FH971_01455.
- AMP <=> Adenine. AMP + Diphosphate <=> Adenine + 5-Phospho-alpha-D-ribose 1-diphosphate (R00190, EC 2.4.2.7). Catalysed by adenine phosphoribosyltransferase: FH971_07780.
- ATP <=> AMP. ATP + H2O <=> AMP + Diphosphate (R00087, EC 3.6.1.9). Catalysed by nucleoside triphosphate diphosphatase: mazG.
- ATP <=> 3',5'-Cyclic AMP. ATP <=> 3',5'-Cyclic AMP + Diphosphate (R00089, EC 4.6.1.1). Catalysed by adenylate cyclase: FH971_05045; adenylate cyclase, class 1: FH971_02120.
- 3',5'-Cyclic AMP <=> AMP. 3',5'-Cyclic AMP + H2O <=> AMP (R00191, EC 3.1.4.53). Catalysed by 3',5'-cyclic-AMP phosphodiesterase: cpdA (FH971_17290).
- dATP <=> dADP. dATP + Pyruvate <=> dADP + Phosphoenolpyruvate (R01138, EC 2.7.1.40). Catalysed by pyruvate kinase: pyk.
- dADP <=> dAMP. ATP + dAMP <=> ADP + dADP (R01547, EC 2.7.4.3). Catalysed by adenylate kinase: FH971_07830.
- dAMP <=> Deoxyadenosine. dAMP + H2O <=> Deoxyadenosine + Orthophosphate (R02088, EC 3.1.3.5, 3.1.3.89). Catalysed by 5'-nucleotidase: FH971_14485; 5'-nucleotidase: FH971_08155; 5'/3'-nucleotidase: surE; 5'-deoxynucleotidase: FH971_10440; 5'-nucleotidase / UDP-sugar diphosphatase: FH971_11540.
- Deoxyadenosine <=> Deoxyinosine. Deoxyadenosine + H2O <=> Deoxyinosine + Ammonia (R02556, EC 3.5.4.4). Catalysed by adenosine deaminase: FH971_00225.
- Deoxyadenosine <=> Adenine. Deoxyadenosine + Orthophosphate <=> Adenine + 2-Deoxy-D-ribose 1-phosphate (R02557, EC 2.4.2.1). Catalysed by purine-nucleoside phosphorylase: deoD.
- ATP <=> dATP. ATP + Formate <=> dATP + CO2 + H2O (R11634, EC 1.1.98.6). Catalysed by ribonucleoside-triphosphate reductase (formate): nrdD.
- L-Methionine <=> Methanethiol. L-Methionine + H2O <=> Methanethiol + Ammonia + 2-Oxobutanoate (R00654, EC 4.4.1.11). Catalysed by methionine-gamma-lyase: megL (FH971_12825).
- L-Methionine <=> L-Methionine S-oxide. L-Methionine + Thioredoxin disulfide + H2O <=> L-Methionine S-oxide + Thioredoxin (R02025, EC 1.8.4.14). Catalysed by L-methionine (R)-S-oxide reductase: FH971_11185.
- Cob(I)yrinate a,c diamide <=> Adenosyl cobyrinate a,c diamide. Cob(I)yrinate a,c diamide + ATP <=> Adenosyl cobyrinate a,c diamide + Triphosphate (R05220, EC 2.5.1.17). Catalysed by cob(I)alamin adenosyltransferase: cobO.
- 1-(5'-Phosphoribosyl)-5-amino-4-imidazolecarboxamide <=> 5-Amino-4-imidazolecarboxyamide. 1-(5'-Phosphoribosyl)-5-amino-4-imidazolecarboxamide + Diphosphate <=> 5-Amino-4-imidazolecarboxyamide + 5-Phospho-alpha-D-ribose 1-diphosphate (R04378, EC 2.4.2.7). Catalysed by adenine phosphoribosyltransferase: FH971_07780.
- IMP <=> Inosine. ATP + Inosine <=> ADP + IMP (R01131, EC 2.7.1.73). Catalysed by inosine kinase: FH971_07835.
- Hypoxanthine <=> Deoxyinosine. Deoxyinosine + Orthophosphate <=> Hypoxanthine + 2-Deoxy-D-ribose 1-phosphate (R02748, EC 2.4.2.1). Catalysed by purine-nucleoside phosphorylase: deoD.
- IMP <=> Hypoxanthine. IMP + Diphosphate <=> Hypoxanthine + 5-Phospho-alpha-D-ribose 1-diphosphate (R01132, EC 2.4.2.8). Catalysed by hypoxanthine phosphoribosyltransferase: hpt.
- Dimethylallyl diphosphate <=> tRNA containing 6-isopentenyladenosine. Dimethylallyl diphosphate + tRNA adenine <=> Diphosphate + tRNA containing 6-isopentenyladenosine (R01122, EC 2.5.1.75). Catalysed by tRNA dimethylallyltransferase: miaA (FH971_17190).
- 3-Methyl-2-oxobutanoic acid <=> L-Valine. L-Valine + Pyruvate <=> 3-Methyl-2-oxobutanoic acid + L-Alanine (R01215, EC 2.6.1.66). Catalysed by alanine-synthesizing transaminase: FH971_10435.
- 3-Methyl-2-oxobutanoic acid <=> L-Valine. L-Valine + H2O + NAD+ <=> 3-Methyl-2-oxobutanoic acid + Ammonia + NADH + H+ (R01434, EC 1.4.1.9). Catalysed by leucine dehydrogenase: FH971_11365.
- 3-Methyl-2-oxobutanoic acid <=> [Dihydrolipoyllysine-residue (2-methylpropanoyl)transferase] S-(2-methylpropanoyl)dihydrolipoyllysine. 3-Methyl-2-oxobutanoic acid + Enzyme N6-(lipoyl)lysine <=> [Dihydrolipoyllysine-residue (2-methylpropanoyl)transferase] S-(2-methylpropanoyl)dihydrolipoyllysine + CO2 (R01701, EC 1.2.4.4). Catalysed by 2-oxoisovalerate dehydrogenase E1 component subunit alpha: FH971_10305; 2-oxoisovalerate dehydrogenase E1 component subunit beta: FH971_10300.
- 2-Oxobutanoate <=> Propanoyl-CoA. 2-Oxobutanoate + CoA <=> Propanoyl-CoA + Formate (R06987, EC 2.3.1.54). Catalysed by formate C-acetyltransferase: pflB.
